Pathway: Butanoate metabolism - Brachybacterium sp. GU-2
KEGG pathway brac00650
Organism: Brachybacterium sp. GU-2 (Prokaryotes > Bacteria > Actinomycetota > Brachybacterium)
The steps and any description are KEGG's general ones. This genome's genes are matched to them by orthology.
Class: Metabolism > Carbohydrate metabolism

Reactions
* Acetyl-CoA <=> Acetoacetyl-CoA. 2 Acetyl-CoA <=> CoA + Acetoacetyl-CoA (R00238, EC 2.3.1.9). Catalysed by acetyl-CoA C-acetyltransferase: RBL05_10455, RBL05_13945, RBL05_14475.
* Succinate semialdehyde => Succinate. Succinate semialdehyde + NAD+ + H2O <=> Succinate + NADH + H+ (R00713, EC 1.2.1.16). Catalysed by succinate-semialdehyde dehydrogenase / glutarate-semialdehyde dehydrogenase: RBL05_14650.
* Succinate semialdehyde => Succinate. Succinate semialdehyde + NADP+ + H2O <=> Succinate + NADPH + H+ (R00714, EC 1.2.1.16, 1.2.1.79). Catalysed by succinate-semialdehyde dehydrogenase / glutarate-semialdehyde dehydrogenase: RBL05_14650.
* Succinate <=> Fumarate. Quinone + Succinate <=> Hydroquinone + Fumarate (R02164, EC 1.3.5.1). Catalysed by succinate dehydrogenase flavoprotein subunit: sdhA (RBL05_09385); succinate dehydrogenase iron-sulfur subunit: RBL05_09390; succinate dehydrogenase cytochrome b subunit: sdhC (RBL05_09375); succinate dehydrogenase membrane anchor subunit: RBL05_09380.
* Pyruvate => Acetyl-CoA. Acetyl-CoA + Formate <=> CoA + Pyruvate (R00212, EC 2.3.1.54). Catalysed by formate C-acetyltransferase: RBL05_03085.
* Pyruvate => (S)-2-Acetolactate. (S)-2-Acetolactate + CO2 <=> 2 Pyruvate (R00226, EC 2.2.1.6). Catalysed by acetolactate synthase I/II/III large subunit: RBL05_08000; acetolactate synthase I/III small subunit: ilvN (RBL05_07995).
* (S)-3-Hydroxybutanoyl-CoA <=> Acetoacetyl-CoA. (S)-3-Hydroxybutanoyl-CoA + NADP+ <=> Acetoacetyl-CoA + NADPH + H+ (R01976, EC 1.1.1.157). Catalysed by 3-hydroxybutyryl-CoA dehydrogenase: RBL05_15065.
